AGORA 1.03 Solobacterium moorei DSM 22971: Urea cycle
Organism: Solobacterium moorei DSM 22971
3 reactions and 2 genes.

1. L-Glutamate 5-Semialdehyde Dehydratase (Spontaneous)
   L-Glutamate 5-semialdehyde => 1-Pyrroline-5-carboxylate + H2O + H+  (cytosol)
   Genes: unknown gene

2. ornithine carbamoyltransferase, EC 2.1.3.3
   Carbamoyl phosphate + Ornithine <=> L-citrulline + H+ + phosphate  (cytosol)
   Genes: g.207281.CDS.1528

3. Ornithine Decarboxylase, EC 4.1.1.17
   H+ + Ornithine => CO2 + Putrescine  (cytosol)
   Genes: g.207281.CDS.350